GCF_009874095.1 (pascalaldo/bigg_models_data): Reactions with no subsystem
Organism: an organism or community that the file does not name
192 reactions and 8 genes.

1. AMP deaminase
   AMP + H2O → IMP + Ammonia  (cytosol)
   Genes: CLOINNGCF_009874095_14235

2. Anthranilate synthase (NH3)
   Chorismate + Ammonia → Anthranilate + H2O + Pyruvate  (cytosol)
   Genes: CLOINNGCF_009874095_05405

3. Pyruvate acetaldehydetransferase (decarboxylating)
   2 H+ + Pyruvate + Thiamine diphosphate → 2-(alpha-Hydroxyethyl)thiamine diphosphate + CO2  (cytosol)
   Genes: CLOINNGCF_009874095_16195

4. 2-aceto-2-hydroxybutanoate synthase
   2-(alpha-Hydroxyethyl)thiamine diphosphate + 2-Oxobutanoate → (S)-2-Aceto-2-hydroxybutanoate + H+ + Thiamine diphosphate  (cytosol)
   Genes: CLOINNGCF_009874095_16195

5. Biomass reaction
   0.000223 10-Formyltetrahydrofolate + 0.513689 L-Alanine + 0.000223 S-Adenosyl-L-methionine + 0.295792 L-Arginine + 0.241055 L-Asparagine + 0.241055 L-Aspartate + 54.1248 ATP + 0.005205 Calcium + 0.005205 Chloride + 0.000576 Coenzyme A + 0.0001 Co2+ + 0.133508 CTP + 0.000709 Copper + 0.09158 L-Cysteine + 0.026166 DATP + 0.027017 DCTP + 0.027017 DGTP + 0.026166 DTTP + 0.000223 Flavin adenine dinucleotide oxidized + 0.006715 Fe2+ + 0.007808 Iron (Fe3+) + 0.26316 L-Glutamine + 0.26316 L-Glutamate + 0.612638 Glycine + 0.215096 GTP + 48.6015 H2O + 0.094738 L-Histidine + 0.290529 L-Isoleucine + 0.195193 Potassium + 0.450531 L-Leucine + 0.343161 L-Lysine + 0.153686 L-Methionine + 0.008675 Magnesium + 0.000223 5,10-Methylenetetrahydrofolate + 0.000691 Manganese + 0.0001 Menaquinol 8 + 0.001831 Nicotinamide adenine dinucleotide + 0.000447 Nicotinamide adenine dinucleotide phosphate + 0.185265 L-Phenylalanine + 0.221055 L-Proline + 0.000223 Pyridoxal 5'-phosphate + 0.000223 Riboflavin C17H20N4O6 + 0.215792 L-Serine + 0.004338 Sulfate + 0.000223 5,6,7,8-Tetrahydrofolate + 0.000223 Thiamine diphosphate + 0.253687 L-Threonine + 0.056843 L-Tryptophan + 0.137896 L-Tyrosine + 0.1 Undecaprenyl-diphospho-N-acetylmuramoyl-(N-acetylglucosamine)-L-ala-D-glu-meso-2,6-diaminopimeloyl-D-ala-D-ala + 0.144104 UTP + 0.423162 L-Valine + 0.000341 Zinc → 53.95 ADP + 53.95 H+ + 53.9457 Phosphate + 0.773903 Diphosphate  (cytosol)

6. Acetolactate synthase
   2-(alpha-Hydroxyethyl)thiamine diphosphate + Pyruvate → (S)-2-Acetolactate + H+ + Thiamine diphosphate  (cytosol)
   Genes: CLOINNGCF_009874095_16195

7. CTP synthase (NH3)
   ATP + Ammonia + UTP → ADP + CTP + H+ + Phosphate  (cytosol)
   Genes: CLOINNGCF_009874095_11385

8. 1 4 dihydroxy 2 naphthoate octaprenyltransferase
   1,4-Dihydroxy-2-naphthoate + Nicotinamide adenine dinucleotide + All-trans-Octaprenyl diphosphate → 2-Demethylmenaquinone 8 + CO2 + Nicotinamide adenine dinucleotide - reduced + Diphosphate  (cytosol)

9. Aldose 1 epimerase
   D-Galactose ⇌ Alpha D galactose  (cytosol)

10. Galactokinase
   Alpha D galactose + ATP → ADP + Alpha-D-Galactose 1-phosphate + H+  (cytosol)
   Genes: CLOINNGCF_009874095_11880

11. Glutamine synthetase
   ATP + L-Glutamate + Ammonia → ADP + L-Glutamine + Phosphate  (cytosol)
   Genes: CLOINNGCF_009874095_09705

12. Hydroxymethylbilane synthase
   H2O + 4 Porphobilinogen → 4 H+ + Hydroxymethylbilane + 4 Ammonia  (cytosol)

13. NADH oxidase, EC 1.6.3.1, 1.6.3.3
   H+ + Nicotinamide adenine dinucleotide - reduced + O2 → Hydrogen peroxide + Nicotinamide adenine dinucleotide  (cytosol)
   Genes: CLOINNGCF_009874095_17150 and CLOINNGCF_009874095_17155

14. EX_2ameph_e
   2-Aminoethylphosphonate ⇌  (extracellular space)

15. 2  Hydroxymethyl phenol exchange
   2 Hydroxymethyl phenol ⇌  (extracellular space)

16. 2 methylpropanoic acid exchange
   2 methylpropanoic acid ⇌  (extracellular space)

17. 2 Phosphoglycolate exchange
   2-Phosphoglycolate ⇌  (extracellular space)

18. 4-Aminobutanoate exchange
   4-Aminobutanoate ⇌  (extracellular space)

19. L-alanine-L-glutamate exchange
   L-alanine-L-glutamate ⇌  (extracellular space)

20. R  3 Hydroxy 4Z decenic acid exchange
   3 Hydroxy 4Z decenic acid ⇌  (extracellular space)

21. R  3 hydroxydecanoic acid exchange
   3 hydroxydecanoic acid ⇌  (extracellular space)

22. L Arabinitol exchange
   L Arabinitol ⇌  (extracellular space)

23. Acetoacetate exchange
   Acetoacetate ⇌  (extracellular space)

24. Acetaldehyde exchange
   Acetaldehyde ⇌  (extracellular space)

25. N-Acetyl-D-glucosamine exchange
   N-Acetyl-D-glucosamine ⇌  (extracellular space)

26. N-Acetyl-D-mannosamine exchange
   N-Acetyl-D-mannosamine ⇌  (extracellular space)

27. N-Acetylneuraminate exchange
   N-Acetylneuraminate ⇌  (extracellular space)

28. EX actn R LPAREN e RPAREN
   R Acetoin ⇌  (extracellular space)

29. Adenine exchange
   Adenine ⇌  (extracellular space)

30. Ala L asp L exchange
   Ala L asp L ⇌  (extracellular space)

31. Ala L glu L exchange
   Ala L glu L ⇌  (extracellular space)

32. EX_ala_L_thr__L_e
   Ala-L-Thr-L ⇌  (extracellular space)

33. D-Alanine exchange
   D-Alanine ⇌  (extracellular space)

34. L-Alanine exchange
   L-Alanine ⇌  (extracellular space)

35. Ala-gln exchange
   Ala-Gln ⇌  (extracellular space)

36. Ala-His exchange
   Ala-His ⇌  (extracellular space)

37. Ala-leu exchange
   Ala-Leu ⇌  (extracellular space)

38. D-Alanyl-D-alanine exchange
   D-Alanyl-D-alanine ⇌  (extracellular space)

39. L-alanylglycine exchange
   L-alanylglycine ⇌  (extracellular space)

40. N-Acetyl-D-glucosamine(anhydrous)N-Acetylmuramic acid exchange
   N-Acetyl-D-glucosamine(anhydrous)N-Acetylmuramic acid ⇌  (extracellular space)

41. L-Arabinose exchange
   L-Arabinose ⇌  (extracellular space)

42. Arbutin exchange
   Arbutin ⇌  (extracellular space)

43. L-Arginine exchange
   L-Arginine ⇌  (extracellular space)

44. L-Ascorbate exchange
   L-Ascorbate ⇌  (extracellular space)

45. L-Asparagine exchange
   L-Asparagine ⇌  (extracellular space)

46. D-Aspartate exchange
   D-Aspartate ⇌  (extracellular space)

47. L-Aspartate exchange
   L-Aspartate ⇌  (extracellular space)

48. Beta alanyl L alanine exchange
   Beta alanylL alanine ⇌  (extracellular space)

49. Beta alanyl beta alanine exchange
   Beta alanyl beta alanine ⇌  (extracellular space)

50. Beta alanyl L glycine exchange
   Beta alanylL glycine ⇌  (extracellular space)

51. Beta alanyl L leucine exchange
   Beta alanylL leucine ⇌  (extracellular space)

52. Beta Alaninamide exchange
   Beta Alaninamide ⇌  (extracellular space)

53. Benzoate exchange
   Benzoate ⇌  (extracellular space)

54. Calcium exchange, EC 3.6.3.8
   Calcium ⇌  (extracellular space)

55. Exchange reaction for carnosine
   L-Carnosine ⇌  (extracellular space)

56. Cellobiose exchange
   Cellobiose ⇌  (extracellular space)

57. Cys-Gly exchange
   Cys Gly ⇌  (extracellular space)

58. Choline exchange
   Choline ⇌  (extracellular space)

59. EX chols LPAREN e RPAREN
   Choline sulfate ⇌  (extracellular space)

60. Citrate exchange
   Citrate ⇌  (extracellular space)

61. Chloride exchange
   Chloride ⇌  (extracellular space)

62. CO2 exchange
   CO2 ⇌  (extracellular space)

63. EX co LPAREN e RPAREN
   Carbon monoxide ⇌  (extracellular space)

64. EX coa LPAREN e RPAREN
   Coenzyme A ⇌  (extracellular space)

65. Co2+ exchange
   Co2+ ⇌  (extracellular space)

66. Cu2+ exchange
   Copper ⇌  (extracellular space)

67. L-Cysteine exchange
   L-Cysteine ⇌  (extracellular space)

68. EX_d23hb_e
   2,3-dihydroxybenzoate ⇌  (extracellular space)

69. EX_dachi_e
   Diacetylchitobiose ⇌  (extracellular space)

70. Deoxycytidine exchange
   Deoxycytidine ⇌  (extracellular space)

71. Deoxy D Ribose exchange
   Deoxyribose ⇌  (extracellular space)

72. Exchange of Flavin adenine dinucleotide oxidized
   Flavin adenine dinucleotide oxidized ⇌  (extracellular space)

73. Fe2+ exchange
   Fe2+ ⇌  (extracellular space)

74. Fe3+ exchange
   Iron (Fe3+) ⇌  (extracellular space)

75. Fe(III)hydroxamate exchange
   Fe(III)hydroxamate ⇌  (extracellular space)

76. Fe(III)hydoxamate, unloaded exchange
   Fe(III)hydoxamate, unloaded ⇌  (extracellular space)

77. Ferrypyoverdine  P putida KT2440 specific  exchange
   Ferrypyoverdine P putida KT2440 specific ⇌  (extracellular space)

78. FMN exchange
   FMN C17H19N4O9P ⇌  (extracellular space)

79. EX fol LPAREN e RPAREN
   Folate ⇌  (extracellular space)

80. D-Fructose exchange
   D-Fructose ⇌  (extracellular space)

81. EX_fuc_e
   L-fuculose ⇌  (extracellular space)

82. Beta D-Galactose exchange
   Beta D-Galactose ⇌  (extracellular space)

83. D-Galactose exchange
   D-Galactose ⇌  (extracellular space)

84. D Galactosamine exchange
   D Galactosamine C6H13NO5 ⇌  (extracellular space)

85. Galactitol exchange
   Galactitol ⇌  (extracellular space)

86. D-Glucosamine exchange
   D-Glucosamine ⇌  (extracellular space)

87. D-Glucose exchange
   D-Glucose ⇌  (extracellular space)

88. EX_glc__aD_e
   Alpha D-glucose ⇌  (extracellular space)

89. L-Glutamine exchange
   L-Glutamine ⇌  (extracellular space)

90. L-Glutamate exchange
   L-Glutamate ⇌  (extracellular space)

91. Gly asn L exchange
   Gly asn L ⇌  (extracellular space)

92. Gly asp L exchange
   Gly asp L ⇌  (extracellular space)

93. Gly-cys exchange
   Gly-Cys ⇌  (extracellular space)

94. Glycine exchange
   Glycine ⇌  (extracellular space)

95. EX_gly_gln_e
   Gly-Gln ⇌  (extracellular space)

96. Gly glu L exchange
   Gly glu L ⇌  (extracellular space)

97. EX_gly_leu_e
   Gly-Leu ⇌  (extracellular space)

98. Gly-met exchange
   Gly-Met ⇌  (extracellular space)

99. Gly-Phe exchange
   Gly-Phe ⇌  (extracellular space)

100. Gly pro L exchange
   Gly pro L C7H12N2O3 ⇌  (extracellular space)

101. Gly-tyr exchange
   Gly-Tyr ⇌  (extracellular space)

102. Glycine betaine exchange
   Glycine betaine ⇌  (extracellular space)

103. Glycerol 3-phosphate exchange
   Glycerol 3-phosphate ⇌  (extracellular space)

104. EX_glyglygln_e
   Glycine-glycine-glutamine tripeptide ⇌  (extracellular space)

105. Reduced glutathione exchange
   Reduced glutathione ⇌  (extracellular space)

106. Guanine exchange
   Guanine ⇌  (extracellular space)

107. H2 exchange
   Hydrogen ⇌  (extracellular space)

108. H2O exchange
   H2O ⇌  (extracellular space)

109. Hydrogen sulfide exchange
   Hydrogen sulfide ⇌  (extracellular space)

110. H+ exchange
   H+ ⇌  (extracellular space)

111. EX_ham_e
   Hydroxylamine ⇌  (extracellular space)

112. Hexadecanoate (n-C16:0) exchange
   Hexadecanoate (n-C16:0) ⇌  (extracellular space)

113. L-Histidine exchange
   L-Histidine ⇌  (extracellular space)

114. Hydroquinone exchange
   Hydroquinone ⇌  (extracellular space)

115. Hypoxanthine exchange
   Hypoxanthine ⇌  (extracellular space)

116. L-Isoleucine exchange
   L-Isoleucine ⇌  (extracellular space)

117. Myo-Inositol exchange
   Myo-Inositol ⇌  (extracellular space)

118. EX_istfrnA_e
   Iron bound extracellular staphyloferrin A ⇌  (extracellular space)

119. EX_istfrnB_e
   Iron bound extracellular staphyloferrin B ⇌  (extracellular space)

120. EX_ival_e
   Isovalerate ⇌  (extracellular space)

121. K+ exchange
   Potassium ⇌  (extracellular space)

122. L-Lactate exchange
   L-Lactate ⇌  (extracellular space)

123. Lactose exchange
   Lactose ⇌  (extracellular space)

124. L-Leucine exchange
   L-Leucine ⇌  (extracellular space)

125. L-Lysine exchange
   L-Lysine ⇌  (extracellular space)

126. EX_lysglugly_e
   Lysine-glutamine-glycine tripeptide ⇌  (extracellular space)

127. Alpha Methyl D glucoside exchange
   Alpha Methyl D glucoside ⇌  (extracellular space)

128. L-Malate exchange
   L-Malate ⇌  (extracellular space)

129. Maltose exchange
   Maltose ⇌  (extracellular space)

130. EX malthp LPAREN e RPAREN
   Maltoheptaose ⇌  (extracellular space)

131. Maltohexaose exchange
   Maltohexaose ⇌  (extracellular space)

132. Maltotriose exchange
   Maltotriose ⇌  (extracellular space)

133. D-Mannose exchange
   D-Mannose ⇌  (extracellular space)

134. 2(alpha-D-Mannosyl)-D-glycerate exchange
   2(alpha-D-Mannosyl)-D-glycerate ⇌  (extracellular space)

135. Beta Methylglucoside exchange
   Beta Methylglucoside ⇌  (extracellular space)

136. Melibiose exchange
   Melibiose ⇌  (extracellular space)

137. Methanol exchange
   Methanol ⇌  (extracellular space)

138. Met L ala L exchange
   Met L ala L C8H16N2O3S ⇌  (extracellular space)

139. D-Methionine exchange
   D-Methionine ⇌  (extracellular space)

140. L-Methionine exchange
   L-Methionine ⇌  (extracellular space)

141. L Methionine S oxide exchange
   L Methionine S oxide ⇌  (extracellular space)

142. L-methionine-R-sulfoxide exchange
   L-methionine-R-sulfoxide ⇌  (extracellular space)

143. L-Methionine S-oxide exchange
   L-Methionine Sulfoxide ⇌  (extracellular space)

144. Mg exchange
   Magnesium ⇌  (extracellular space)

145. Mn2+ exchange
   Manganese ⇌  (extracellular space)

146. D-Mannitol exchange
   D-Mannitol ⇌  (extracellular space)

147. Methanesulfonate exchange
   Methanesulfonate ⇌  (extracellular space)

148. (2R,4S)-2-methyl-2,3,3,4-tetrahydroxytetrahydrofuran exchange
   (2R,4S)-2-methyl-2,3,3,4-tetrahydroxytetrahydrofuran ⇌  (extracellular space)

149. Ammonia exchange
   Ammonium ⇌  (extracellular space)

150. Nitrate exchange
   Nitrate ⇌  (extracellular space)

151. O2 exchange
   O2 ⇌  (extracellular space)

152. L-Phenylalanine exchange
   L-Phenylalanine ⇌  (extracellular space)

153. Protoheme exchange
   Protoheme ⇌  (extracellular space)

154. Phosphate exchange
   Phosphate ⇌  (extracellular space)

155. EX_ppat_e
   Phosphonate ⇌  (extracellular space)

156. L-Proline exchange
   L-Proline ⇌  (extracellular space)

157. L-Prolinylglycine exchange
   L-Prolinylglycine ⇌  (extracellular space)

158. EX_prohisglu_e
   Proline-histidine-glutamine tripeptide ⇌  (extracellular space)

159. Putrescine exchange
   Putrescine ⇌  (extracellular space)

160. Pyoverdine  P putida specific  exchange
   Pyoverdine P putida specific ⇌  (extracellular space)

161. Raffinose exchange
   Raffinose ⇌  (extracellular space)

162. D-Ribose exchange
   D-Ribose ⇌  (extracellular space)

163. Riboflavin exchange
   Riboflavin C17H20N4O6 ⇌  (extracellular space)

164. EX s LPAREN e RPAREN
   Sulfur ⇌  (extracellular space)

165. Salmochelin S4 exchange
   Salmochelin-S4 ⇌  (extracellular space)

166. Salmochelin S4 Fe III exchange
   Salmochelin-S4-Fe-III ⇌  (extracellular space)

167. Salicin exchange
   Salicin ⇌  (extracellular space)

168. D-Sorbitol exchange
   D-Sorbitol ⇌  (extracellular space)

169. Selenate exchange
   Selenate ⇌  (extracellular space)

170. D-Serine exchange
   D-Serine ⇌  (extracellular space)

171. L-Serine exchange
   L-Serine ⇌  (extracellular space)

172. EX_serglugly_e
   Serine-glutamine-glycine tripeptide ⇌  (extracellular space)

173. Selenite exchange
   Selenite ⇌  (extracellular space)

174. Sulfate exchange
   Sulfate ⇌  (extracellular space)

175. Spermidine exchange
   Spermidine ⇌  (extracellular space)

176. EX_stfrnA_e
   Staphyloferrin A ⇌  (extracellular space)

177. EX_stfrnB_e
   Staphyloferrin B ⇌  (extracellular space)

178. Sucrose exchange
   Sucrose ⇌  (extracellular space)

179. Sulfoacetate exchange
   Sulfoacetate ⇌  (extracellular space)

180. EX_tgt_e
   Tagatose ⇌  (extracellular space)

181. Thiamin exchange
   Thiamin ⇌  (extracellular space)

182. L-Threonine exchange
   L-Threonine ⇌  (extracellular space)

183. Thymine exchange
   Thymine ⇌  (extracellular space)

184. Trehalose exchange
   Trehalose ⇌  (extracellular space)

185. L-Tryptophan exchange
   L-Tryptophan ⇌  (extracellular space)

186. L-Tyrosine exchange
   L-Tyrosine ⇌  (extracellular space)

187. Uracil exchange
   Uracil ⇌  (extracellular space)

188. Urea exchange
   Urea ⇌  (extracellular space)

189. L-Valine exchange
   L-Valine ⇌  (extracellular space)

190. Xanthine exchange
   Xanthine ⇌  (extracellular space)

191. D-Xylose exchange
   D-Xylose ⇌  (extracellular space)

192. Zinc exchange
   Zinc ⇌  (extracellular space)

Genes: CLOINNGCF_009874095_16195, CLOINNGCF_009874095_14235, CLOINNGCF_009874095_05405, CLOINNGCF_009874095_11385, CLOINNGCF_009874095_11880, CLOINNGCF_009874095_09705, CLOINNGCF_009874095_17150, CLOINNGCF_009874095_17155